2702.338 (emmamglass/Gardnerella_Pangenome): Streptomycin biosynthesis
Organism: Gardnerella vaginalis
3 reactions and 3 genes.
The model file names no subsystems; reactions are grouped by the subsystem or pathway that their identifiers have in BiGG, VMH, KEGG or MetaCyc, so a group may be only a fragment of its pathway.
The model names genes by KEGG entries, such as gva:HMPREF0424_1177. These are probably homologs, not this organism's own genes.

1. Dtdp-Glucose 4,6-Dehydratase (rxn33182_c), EC 4.2.1.46
   dTDPglucose -> dTDP-4-oxo-6-deoxy-D-glucose + H2O  (cytosol)
   Genes: gva:HMPREF0424_1177

2. 1D-myo-inositol-3-phosphate lyase (isomerizing) (rxn38174_c), EC 5.5.1.4
   6-O-phosphonato-alpha-D-glucopyranose -> Inositol 3-phosphate  (cytosol)
   Genes: gva:HMPREF0424_1276

3. Myo-Inositol-1(Or 4)-Monophosphatase (rxn28001_c), EC 3.1.3.25
   Inositol 3-phosphate + H2O -> Phosphate + L-Inositol  (cytosol)
   Genes: gva:HMPREF0424_0896

Genes: gva:HMPREF0424_0896, gva:HMPREF0424_1177, gva:HMPREF0424_1276